AGORA2 Escherichia coli KTE31, a genome-scale metabolic model of Escherichia coli KTE31: subsystems with one or two reactions

- 3-hydroxypropanoyl-CoA(4-) ⇌ H2O + acryloyl-CoA(4-) in the cytosol. 3-Hydroxypropionyl-CoA hydro-lyase, encoded by WES_RS06560 or WES_RS20325.
Subsystem: Carbon fixation pathways in prokaryotes

- 4-nitrophenyl phosphate(2-) + H2O → H+ + phosphate + 4-Hydroxynitrobenzene, p-Nitrophenol in the cytosol. 4-Nitrophenyl phosphate phosphohydrolase (EC 3.1.3.1, 3.1.3.2, 3.1.3.41), encoded by WES_RS15870.
- Benzamide + H2O → benzoate + Ammonium in the cytosol. Acylamide aminohydrolase (EC 3.5.1.4), encoded by WES_RS16650.
Subsystem: Aminobenzoate degradation

- 4-Aminobutanal + H2O + NAD+ → 4-Aminobutanoate + 2 H+ + NADH in the cytosol. Aminobutyraldehyde Dehydrogenase (EC 1.2.1.-, 1.2.1.19, 1.2.1.3), encoded by WES_RS10235.
- L-aspartate + H+ → beta-alanine + CO2 in the cytosol. Aspartate 1-Decarboxylase (EC 4.1.1.11, 4.1.1.15), encoded by 1169349.3.729.peg.
Subsystem: Beta-alanine metabolism

- Benzamide [extracellular space] ⇌ Benzamide [periplasm]. Benzamide diffusion extracellular to periplasm, no gene assigned.
Subsystem: Transport, extracellular

- H2O + Isochorismate → 2,3-Dihydro-2,3-dihydroxybenzoate + Pyruvate in the cytosol. isochorismatase (EC 3.3.2.1), encoded by WES_RS14950.
- 2,3-Dihydro-2,3-dihydroxybenzoate + NAD+ ⇌ 2,3-Dihydroxybenzoate + H+ + NADH in the cytosol. 2,3-dihydro-2,3-dihydroxybenzoate dehydrogenase (EC 1.3.1.28), encoded by WES_RS14945.
Subsystem: Biosynthesis of siderophore group nonribosomal peptides

- dTTP + D-Glucose 1-phosphate + H+ → dTDP-glucose(2-) + Diphosphate in the cytosol. Glucose-1-Phosphate Thymidylyltransferase (EC 2.7.7.24), encoded by WES_RS15950 or WES_RS08175.
- dTDP-glucose(2-) → dTDP-4-dehydro-6-deoxy-alpha-D-glucose(2-) + H2O in the cytosol. DTDPglucose 4, 6-Dehydratase (EC 4.2.1.46), encoded by WES_RS08165.
Subsystem: Nucleotide sugar metabolism

- H2O + Lactulose → D-Fructose + D-Galactose in the cytosol. B-galactosidase (Lactulose), encoded by 1169349.3.975_12.peg.
Subsystem: Heparan sulfate degradation

- L-Glutamyl-tRNA(Glu) + H+ + NADPH → L-Glutamate 1-semialdehyde + NADP+ + tRNA (Glu) in the cytosol. glutamyl-tRNA reductase (EC 1.2.1.70), encoded by WES_RS09130.
- ATP + L-glutamate + tRNA (Glu) → AMP + L-Glutamyl-tRNA(Glu) + Diphosphate in the cytosol. Glutamyl-tRNA synthetase (EC 6.1.1.17), encoded by WES_RS06385.
Subsystem: tRNA Charging

- CO2 + H2O ⇌ H+ + Bicarbonate in the cytosol. Carboxylic Acid Dissociation (EC 4.2.1.1), encoded by WES_RS17220 or WES_RS16005.
Subsystem: Miscellaneous

- Isopentenyl diphosphate ⇌ Dimethylallyl diphosphate in the cytosol. Isopentenyl-Diphosphate D-Isomerase (EC 5.3.3.2), encoded by WES_RS04435.
Subsystem: Squalene and cholesterol synthesis

- H2O + Diphosphate → H+ + 2 phosphate in the cytosol. Inorganic Diphosphatase (EC 3.6.1.1), encoded by WES_RS02495.
Subsystem: Oxidative phosphorylation

- ATP + H2O + Selenide → AMP + phosphate + Selenophosphate in the cytosol. Selenophosphate Synthase (EC 2.7.9.3), encoded by WES_RS11795.
Subsystem: Selenoamino acid metabolism

- Naphthyl-2-methyl-succinic acid + Succinyl-CoA ⇌ Naphthyl-2-methyl-succinyl-CoA + Succinate in the cytosol. Acetyl-CoA:acetoacetyl-CoA transferase, alpha subunit (EC 2.8.3.8) (EC 2.8.3.-), encoded by (WES_RS07105 or WES_RS11470) and (WES_RS07100 or WES_RS11470).
Subsystem: Naphthalene degradation